L-lysine biosynthesis I in Alistipes shahii WAL 8301
Subsystem of Generated by homology with MetaCyc database (JunGeng/Microbiota-D3), a genome-scale metabolic model of Alistipes shahii WAL 8301. It holds 6 reactions and 6 genes.

reaction | equation | compartment | EC | gene rule | PMID
DIHYDRODIPICSYN-RXN: 4-hydroxy-tetrahydrodipicolinate synthase | L-aspartate 4-semialdehyde + pyruvate → (2S,4S)-4-hydroxy-2,3,4,5-tetrahydrodipicolinate + H+ + H2O | system | 4.3.3.7 | dapA [WP_022062291.1] | 20503968
RXN-14014: 4-hydroxy-tetrahydrodipicolinate reductase | (2S,4S)-4-hydroxy-2,3,4,5-tetrahydrodipicolinate + NADH-P-OR-NOP + H+ → (S)-2,3,4,5-tetrahydrodipicolinate + NAD(P)+ + H2O | system | 1.17.1.8 | dapB [WP_015547720.1] | 4378965
TETHYDPICSUCC-RXN: tetrahydrodipicolinate succinylase | (S)-2,3,4,5-tetrahydrodipicolinate + succinyl-CoA + H2O → coenzyme A + N-succinyl-2-amino-6-ketopimelate | system | 2.3.1.117 | NQ492_RS09755 [WP_015547390.1] | -
DIAMINOPIMDECARB-RXN: diaminopimelate decarboxylase | meso-diaminopimelate + H+ → CO2 + L-lysine | system | 4.1.1.20 | lysA [WP_015546127.1] | -
ASPARTATEKIN-RXN: aspartate kinase;aspartokinase | ATP + L-aspartate → ADP + L-aspartyl-4-phosphate | system | 2.7.2.4 | NQ492_RS09765 [WP_015547392.1] | -
ASPARTATE-SEMIALDEHYDE-DEHYDROGENASE-RXN: aspartate semialdehyde dehydrogenase;aspartate-beta-semialdehyde dehydrogenase;aspartate-semialdehyde dehydrogenase | L-aspartate 4-semialdehyde + NADP+ + phosphate ⇌ L-aspartyl-4-phosphate + NADPH + H+ | system | 1.2.1.11 | NQ492_RS09815 [WP_015547401.1] | -